Glycerophospholipid metabolism in Klebsiella pneumoniae subsp pneumoniae KPNIH1 (part 2 of 2)
Subsystem of AGORA2 Klebsiella pneumoniae subsp pneumoniae KPNIH1, a genome-scale metabolic model of Klebsiella pneumoniae subsp pneumoniae KPNIH1, version 2.01. It holds 211 reactions and 92 genes.
Reactions are grouped by the subsystem they have in other AGORA2 strains.

- CDP-1,2-dianteisoheptadecanoylglycerol (14-methyl-hexadecanoyl, anteiso-C17) + L-serine → CMP + H+ + Phosphatidylserine (14-methyl-hexadecanoyl, anteiso-C17) in the cytoplasm. anteisoheptadecanoyl-CDPdiacylglycerol-serine O-phosphatidyltransferase (EC 2.7.8.8), encoded by KPNIH1_RS20355.
- H+ + Phosphatidylserine (14-methyl-hexadecanoyl, anteiso-C17) → CO2 + Phosphatidylethanolamine (14-methyl-hexadecanoyl, anteiso-C17) in the cytoplasm. anteisoheptadecanoyl-phosphatidylserine decarboxylase (EC 4.1.1.65), encoded by KPNIH1_RS02205.
- Glycerol 3-phosphate + H+ + fa1coa,Iso-C14:0 CoA Isotetradecanoyl-CoA → 1-isotetradecanoyl-sn-glycerol 3-phosphate (12-methyl-tridecanoyl, iso-C14) + CoA in the cytoplasm. isotetradecanoyl-glycerol-3-phosphate O-acyltransferase (EC 2.3.1.15), encoded by KPNIH1_RS01465 or WP_002916866.1 or (KPNIH1_RS10160 and KPNIH1_RS23620).
- 1-isotetradecanoyl-sn-glycerol 3-phosphate (12-methyl-tridecanoyl, iso-C14) + fa1coa,Iso-C14:0 CoA Isotetradecanoyl-CoA → CoA + H+ + 1,2-diisotetradecanoyl-sn-glycerol 3-phosphate (12-methyl-tridecanoyl, iso-C14) in the cytoplasm. isotetradecanoyl-1-acylglycerol-3-phosphate O-acyltransferase (EC 2.3.1.51), encoded by KPNIH1_RS23475 or WP_002916826.1.
- CTP + H+ + 1,2-diisotetradecanoyl-sn-glycerol 3-phosphate (12-methyl-tridecanoyl, iso-C14) → CDP-1,2-diisotetradecanoylglycerol (12-methyl-tridecanoyl, iso-C14) + Diphosphate in the cytoplasm. isotetradecanoyl-phosphatidate cytidylyltransferase (EC 2.7.7.41), encoded by KPNIH1_RS04835 or WP_002889318.1.
- CDP-1,2-diisotetradecanoylglycerol (12-methyl-tridecanoyl, iso-C14) + Glycerol 3-phosphate → CMP + H+ + Phosphatidylglycerophosphate (12-methyltridecanoyl, iso-C14) in the cytoplasm. isotetradecanoyl-CDPdiacylglycerolsn-glycerol-3-phosphate 3-phosphatidyltransferase (EC 2.7.8.5), encoded by KPNIH1_RS17395 or WP_002911537.1.
- H2O + Phosphatidylglycerophosphate (12-methyltridecanoyl, iso-C14) → Phosphatidylglycerol (12-methyltridecanoyl, iso-C14) + phosphate in the cytoplasm. isotetradecanoyl-Phosphatidylglycerophosphate phosphohydrolase (EC 3.1.3.27), encoded by WP_004191729.1 or KPNIH1_RS05825 or KPNIH1_RS11190 or WP_002901779.1.
- CDP-1,2-diisotetradecanoylglycerol (12-methyl-tridecanoyl, iso-C14) + L-serine → CMP + H+ + Phosphatidylserine (12-methyl-tridecanoyl, iso-C14) in the cytoplasm. isotetradecanoyl-CDPdiacylglycerol-serine O-phosphatidyltransferase (EC 2.7.8.8), encoded by KPNIH1_RS20355.
- H+ + Phosphatidylserine (12-methyl-tridecanoyl, iso-C14) → CO2 + Phosphatidylethanolamine (12-methyl-tridecanoyl, iso-C14) in the cytoplasm. isotetradecanoyl-phosphatidylserine decarboxylase (EC 4.1.1.65), encoded by KPNIH1_RS02205.
- Glycerol 3-phosphate + H+ + fa3coa,Iso-C15:0 CoA Isopentadecanoyl-CoA → 1-isopentadecanoyl-sn-glycerol 3-phosphate (13-methyl-tetradecanoyl, iso-C15) + CoA in the cytoplasm. isopentadecanoyl-glycerol-3-phosphate O-acyltransferase (EC 2.3.1.15), encoded by KPNIH1_RS01465 or WP_002916866.1 or (KPNIH1_RS10160 and KPNIH1_RS23620).
- 1-isopentadecanoyl-sn-glycerol 3-phosphate (13-methyl-tetradecanoyl, iso-C15) + fa3coa,Iso-C15:0 CoA Isopentadecanoyl-CoA → CoA + H+ + 1,2-diisopentadecanoyl-sn-glycerol 3-phosphate (13-methyl-tetradecanoyl, iso-C15) in the cytoplasm. isopentadecanoyl-1-acylglycerol-3-phosphate O-acyltransferase (EC 2.3.1.51), encoded by WP_002916826.1 or KPNIH1_RS23475.
- CTP + H+ + 1,2-diisopentadecanoyl-sn-glycerol 3-phosphate (13-methyl-tetradecanoyl, iso-C15) → CDP-1,2-diisopentadecanoylglycerol (13-methyl-tetradecanoyl, iso-C15) + Diphosphate in the cytoplasm. isopentadecanoyl-phosphatidate cytidylyltransferase (EC 2.7.7.41), encoded by KPNIH1_RS04835 or WP_002889318.1.
- CDP-1,2-diisopentadecanoylglycerol (13-methyl-tetradecanoyl, iso-C15) + Glycerol 3-phosphate → CMP + H+ + Phosphatidylglycerophosphate (13-methyltetradecanoyl, iso-C15) in the cytoplasm. isopentadecanoyl-CDPdiacylglycerolsn-glycerol-3-phosphate 3-phosphatidyltransferase (EC 2.7.8.5), encoded by WP_002911537.1 or KPNIH1_RS17395.
- H2O + Phosphatidylglycerophosphate (13-methyltetradecanoyl, iso-C15) → Phosphatidylglycerol (13-methyltetradecanoyl, iso-C15) + phosphate in the cytoplasm. isopentadecanoyl-Phosphatidylglycerophosphate phosphohydrolase (EC 3.1.3.27), encoded by KPNIH1_RS05825 or WP_004191729.1 or WP_002901779.1 or KPNIH1_RS11190.
- CDP-1,2-diisopentadecanoylglycerol (13-methyl-tetradecanoyl, iso-C15) + L-serine → CMP + H+ + Phosphatidylserine (13-methyl-tetradecanoyl, iso-C15) in the cytoplasm. isopentadecanoyl-CDPdiacylglycerol-serine O-phosphatidyltransferase (EC 2.7.8.8), encoded by KPNIH1_RS20355.
- H+ + Phosphatidylserine (13-methyl-tetradecanoyl, iso-C15) → CO2 + Phosphatidylethanolamine (13-methyl-tetradecanoyl, iso-C15) in the cytoplasm. isopentadecanoyl-phosphatidylserine decarboxylase (EC 4.1.1.65), encoded by KPNIH1_RS02205.
- Glycerol 3-phosphate + H+ + fa6coa,Iso-C16:0 CoA Isohexadecanoyl-CoA → 1-isohexadecanoyl-sn-glycerol 3-phosphate (14-methyl-pentadecanoyl, iso-C16) + CoA in the cytoplasm. isohexadecanoyl-glycerol-3-phosphate O-acyltransferase (EC 2.3.1.15), encoded by WP_002916866.1 or KPNIH1_RS01465 or (KPNIH1_RS10160 and KPNIH1_RS23620).
- 1-isohexadecanoyl-sn-glycerol 3-phosphate (14-methyl-pentadecanoyl, iso-C16) + fa6coa,Iso-C16:0 CoA Isohexadecanoyl-CoA → CoA + H+ + 1,2-diisohexadecanoyl-sn-glycerol 3-phosphate (14-methyl-pentadecanoyl, iso-C16) in the cytoplasm. isohexadecanoyl-1-acylglycerol-3-phosphate O-acyltransferase (EC 2.3.1.51), encoded by KPNIH1_RS23475 or WP_002916826.1.
- CTP + H+ + 1,2-diisohexadecanoyl-sn-glycerol 3-phosphate (14-methyl-pentadecanoyl, iso-C16) → CDP-1,2-diisohexadecanoylglycerol (14-methyl-pentadecanoyl, iso-C16) + Diphosphate in the cytoplasm. isohexadecanoyl-phosphatidate cytidylyltransferase (EC 2.7.7.41), encoded by KPNIH1_RS04835 or WP_002889318.1.
- CDP-1,2-diisohexadecanoylglycerol (14-methyl-pentadecanoyl, iso-C16) + Glycerol 3-phosphate → CMP + H+ + Phosphatidylglycerophosphate (14-methylpentadecanoyl, iso-C16) in the cytoplasm. isohexadecanoyl-CDPdiacylglycerolsn-glycerol-3-phosphate 3-phosphatidyltransferase (EC 2.7.8.5), encoded by KPNIH1_RS17395 or WP_002911537.1.
- H2O + Phosphatidylglycerophosphate (14-methylpentadecanoyl, iso-C16) → Phosphatidylglycerol (14-methylpentadecanoyl, iso-C16) + phosphate in the cytoplasm. isohexadecanoyl-Phosphatidylglycerophosphate phosphohydrolase (EC 3.1.3.27), encoded by WP_004191729.1 or KPNIH1_RS05825 or KPNIH1_RS11190 or WP_002901779.1.
- CDP-1,2-diisohexadecanoylglycerol (14-methyl-pentadecanoyl, iso-C16) + L-serine → CMP + H+ + Phosphatidylserine (14-methyl-pentadecanoyl, iso-C16) in the cytoplasm. isohexadecanoyl-CDPdiacylglycerol-serine O-phosphatidyltransferase (EC 2.7.8.8), encoded by KPNIH1_RS20355.
- H+ + Phosphatidylserine (14-methyl-pentadecanoyl, iso-C16) → CO2 + Phosphatidylethanolamine (14-methyl-pentadecanoyl, iso-C16) in the cytoplasm. isohexadecanoyl-phosphatidylserine decarboxylase (EC 4.1.1.65), encoded by KPNIH1_RS02205.
- Glycerol 3-phosphate + fa11coa, Iso-C17:0 CoA Isoheptadecanoyl-CoA → 1-isoheptadecanoyl-sn-glycerol 3-phosphate (15-methyl-hexadecanoyl, iso-C17) + CoA in the cytoplasm. isoheptadecanoyl-glycerol-3-phosphate O-acyltransferase (EC 2.3.1.15), encoded by KPNIH1_RS01465 or WP_002916866.1 or (KPNIH1_RS10160 and KPNIH1_RS23620).
- 1-isoheptadecanoyl-sn-glycerol 3-phosphate (15-methyl-hexadecanoyl, iso-C17) + fa11coa, Iso-C17:0 CoA Isoheptadecanoyl-CoA → CoA + 1,2-diisoheptadecanoyl-sn-glycerol 3-phosphate (15-methyl-hexadecanoyl, iso-C17) in the cytoplasm. isoheptadecanoyl-1-acylglycerol-3-phosphate O-acyltransferase (EC 2.3.1.51), encoded by WP_002916826.1 or KPNIH1_RS23475.
- CTP + H+ + 1,2-diisoheptadecanoyl-sn-glycerol 3-phosphate (15-methyl-hexadecanoyl, iso-C17) → CDP-1,2-diisoheptadecanoylglycerol (15-methyl-hexadecanoyl, iso-C17) + Diphosphate in the cytoplasm. isoheptadecanoyl-phosphatidate cytidylyltransferase (EC 2.7.7.41), encoded by KPNIH1_RS04835 or WP_002889318.1.
- CDP-1,2-diisoheptadecanoylglycerol (15-methyl-hexadecanoyl, iso-C17) + Glycerol 3-phosphate → CMP + H+ + Phosphatidylglycerophosphate (15-methyl-hexadecanoyl, iso-C17) in the cytoplasm. isoheptadecanoyl-CDPdiacylglycerolsn-glycerol-3-phosphate 3-phosphatidyltransferase (EC 2.7.8.5), encoded by WP_002911537.1 or KPNIH1_RS17395.
- H2O + Phosphatidylglycerophosphate (15-methyl-hexadecanoyl, iso-C17) → Phosphatidylglycerol (15-methyl-hexadecanoyl, iso-C17) + phosphate in the cytoplasm. isoheptadecanoyl-Phosphatidylglycerophosphate phosphohydrolase (EC 3.1.3.27), encoded by WP_004191729.1 or KPNIH1_RS05825 or WP_002901779.1 or KPNIH1_RS11190.
- CDP-1,2-diisoheptadecanoylglycerol (15-methyl-hexadecanoyl, iso-C17) + L-serine → CMP + H+ + Phosphatidylserine (15-methyl-hexadecanoyl, iso-C17) in the cytoplasm. isoheptadecanoyl-CDPdiacylglycerol-serine O-phosphatidyltransferase (EC 2.7.8.8), encoded by KPNIH1_RS20355.
- H+ + Phosphatidylserine (15-methyl-hexadecanoyl, iso-C17) → CO2 + Phosphatidylethanolamine (15-methyl-hexadecanoyl, iso-C17) in the cytoplasm. isoheptadecanoyl-phosphatidylserine decarboxylase (EC 4.1.1.65), encoded by KPNIH1_RS02205.
- Glycerol 3-phosphate + NADP+ → Dihydroxyacetone phosphate + H+ + NADPH in the cytoplasm. glycerol-3-phosphate dehydrogenase (NADP) (EC 1.1.1.94), encoded by KPNIH1_RS26265 or KPNIH1_RS26265.
- Glycerol 3-phosphate + Ubiquinone-8 → Dihydroxyacetone phosphate + Ubiquinol-8 in the cytoplasm. glycerol-3-phosphate dehydrogenase (ubiquinone-8) (EC 1.1.99.5), encoded by WP_002920554.1.
- Glycerol 3-phosphate + Menaquinone 8 → Dihydroxyacetone phosphate + Menaquinol 8 in the cytoplasm. glycerol-3-phosphate dehydrogenase (menaquinone-8) (EC 1.1.99.5), encoded by KPNIH1_RS25410 or ((KPNIH1_RS18730 or WP_004151111.1) and KPNIH1_RS18725).
- 2-Demethylmenaquinone 8 + Glycerol 3-phosphate → 2-Demethylmenaquinol 8 + Dihydroxyacetone phosphate in the cytoplasm. glycerol-3-phosphate dehydrogenase (demethylmenaquinone-8) (EC 1.1.99.5), encoded by KPNIH1_RS25410 or (KPNIH1_RS18725 and (KPNIH1_RS18730 or WP_004151111.1)).
- FAD + Glycerol 3-phosphate → Dihydroxyacetone phosphate + FADH2 in the cytoplasm. glycerol 3 phosphate dehydrogenase FAD irreversible, encoded by WP_004151111.1 or KPNIH1_RS18730 or KPNIH1_RS25410 or KPNIH1_RS18725 or WP_002920554.1.
- CDP-1,2-ditetradecanoylglycerol + L-serine → CMP + H+ + phosphatidylserine (ditetradecanoyl, n-C14:0) in the cytoplasm. Phosphatidylserine syntase (n-C14:0) (EC 2.7.8.8), encoded by KPNIH1_RS20355.
- H+ + phosphatidylserine (ditetradecanoyl, n-C14:0) → CO2 + phosphatidylethanolamine (ditetradecanoyl, n-C14:0) in the cytoplasm. Phosphatidylserine decarboxylase (n-C14:0) (EC 4.1.1.65), encoded by KPNIH1_RS02205.
- N-Acyl-L-amino acid + H2O ⇌ R total + H+ + L-2-Amino acid in the cytoplasm. N-Acyl-L-amino-acid amidohydrolase, encoded by WP_002913766.1.
- ATP + CoA + Pimelate → AMP + Pimeloyl-CoA + Diphosphate in the cytoplasm. 6-carboxyhexanoate-CoA ligase (EC 6.2.1.14), no gene assigned.
- choline phosphate(1-) + CTP + H+ → CDPcholine + Diphosphate in the cytoplasm. Choline Phosphate Cytididyltransferase (EC 2.7.7.15), encoded by WP_071526609.1.
- 1-alkyl 2-acylglycerol + CDPcholine ⇌ 1-alkyl 2-acylglycerol 3-phosphocholine + CMP + H2O + H+ in the cytoplasm. 1-Alkyl-2-acylglycerol: choline phosphotransferase, encoded by WP_004152903.1.
- 1-Alkyl-2-acetyl-sn-glycerol + CDPcholine ⇌ 2-Acetyl-1-alkyl-sn-glycero-3-phosphocholine + CMP + H+ in the cytoplasm. CDP-choline:1-alkyl-2-acetylglycerol cholinephosphotransferase, encoded by WP_004152903.1.
- CTP + H+ + N-Trimethyl-2-aminoethylphosphonate → CMP-N-trimethyl-2-aminoethylphosphonate + Diphosphate in the cytoplasm. Choline-Phosphate Cytidylyltransferase (EC 2.7.7.15), encoded by WP_071526609.1.
- 1,2-Diacyl-sn-glycerol (didodecanoyl, n-C12:0) + ATP → ADP + H+ + 1,2-didodecanoyl-sn-glycerol 3-phosphate in the cytoplasm. diacylglycerol kinase (n-C12:0) (EC 2.7.1.107), encoded by WP_002884819.1 or KPNIH1_RS01470.
- 1,2-Diacyl-sn-glycerol (ditetradecanoyl, n-C14:0) + ATP → ADP + H+ + 1,2-ditetradecanoyl-sn-glycerol 3-phosphate in the cytoplasm. diacylglycerol kinase (n-C14:0) (EC 2.7.1.107), encoded by KPNIH1_RS01470 or WP_002884819.1.
- 1,2-Diacyl-sn-glycerol (ditetradec-7-enoyl, n-C14:1) + ATP → ADP + H+ + 1,2-ditetradec-7-enoyl-sn-glycerol 3-phosphate in the cytoplasm. diacylglycerol kinase (n-C14:1) (EC 2.7.1.107), encoded by KPNIH1_RS01470 or WP_002884819.1.
- 1,2-Diacyl-sn-glycerol (dihexadecanoyl, n-C16:0) + ATP → ADP + H+ + 1,2-dihexadecanoyl-sn-glycerol 3-phosphate in the cytoplasm. diacylglycerol kinase (n-C16:0) (EC 2.7.1.107), encoded by KPNIH1_RS01470 or WP_002884819.1.
- 1,2-Diacyl-sn-glycerol (dihexadec-9-enoyl, n-C16:1) + ATP → ADP + H+ + 1,2-dihexadec-9-enoyl-sn-glycerol 3-phosphate in the cytoplasm. diacylglycerol kinase (n-C16:1) (EC 2.7.1.107), encoded by KPNIH1_RS01470 or WP_002884819.1.
- 1,2-Diacyl-sn-glycerol (dioctadecanoyl, n-C18:0) + ATP → ADP + H+ + 1,2-dioctadecanoyl-sn-glycerol 3-phosphate in the cytoplasm. diacylglycerol kinase (n-C18:0) (EC 2.7.1.107), encoded by KPNIH1_RS01470 or WP_002884819.1.
- 1,2-Diacyl-sn-glycerol (dioctadec-11-enoyl, n-C18:1) + ATP → ADP + H+ + 1,2-dioctadec-11-enoyl-sn-glycerol 3-phosphate in the cytoplasm. diacylglycerol kinase (n-C18:1) (EC 2.7.1.107), encoded by KPNIH1_RS01470 or WP_002884819.1.
- (2-Aminoethyl)phosphonate + CTP + H+ → CMP-2-aminoethylphosphonate + Diphosphate in the cytoplasm. Ethanolamine-Phosphate Cytidylyltransferase (EC 2.7.7.14), encoded by KPNIH1_RS07825.
- sn-Glycero-3-phosphocholine + H2O → Choline + Glycerol 3-phosphate + H+ in the cytoplasm. Glycerophosphodiester Phosphodiesterase (Glycerophosphocholine) (EC 3.1.4.2, 3.1.4.46), encoded by WP_002920785.1 or KPNIH1_RS05130 or KPNIH1_RS25505 or WP_002889724.1 or WP_002913018.1 or KPNIH1_RS18715.
- Choline + NADP+ ⇌ betaine aldehyde + H+ + NADPH in the cytoplasm. Choline dehydrogenase (NADP), encoded by KPNIH1_RS02905 or WP_002901258.1 or KPNIH1_RS13190 or KPNIH1_RS15275 or WP_002901714.1 or WP_002886990.1 or WP_004151585.1 or WP_002904422.1 or KPNIH1_RS16245 or WP_004151427.1 or KPNIH1_RS26645 or KPNIH1_RS25805 or WP_004151164.1 or KPNIH1_RS14430.
- cholesterol + Phosphatidylcholine → lysophosphatidylcholine + cholesterol ester in the cytoplasm. Phosphatidylcholine:Sterol O-Acyltransferase (EC 2.3.1.43), encoded by WP_004151700.1 or KPNIH1_RS08475.
- 2-Acyl-Sn-Glycero-3-Phosphocholine ⇌ lysophosphatidylcholine in the cytoplasm. Lysolecithin 2,3-acylmutase, encoded by KPNIH1_RS24290 or WP_002918370.1.
- 1,2-Dianteisoheptadecanoyl-sn-glycerol + ATP → ADP + H+ + 1,2-dianteisoheptadecanoyl-sn-glycerol 3-phosphate (14-methyl-hexadecanoyl, anteiso-C17) in the cytoplasm. anteisoheptadecanoyl-Diacylglycerol kinase (EC 2.7.1.107), encoded by WP_002884819.1 or KPNIH1_RS01470.
- 1,2-Dianteisopentadecanoyl-sn-glycerol + ATP → ADP + H+ + 1,2-dianteisopentadecanoyl-sn-glycerol 3-phosphate (12-methyl-tetradecanoyl, anteiso-C15) in the cytoplasm. anteisopentadecanoyl-Diacylglycerol kinase (EC 2.7.1.107), encoded by WP_002884819.1 or KPNIH1_RS01470.
- 1,2-Diisoheptadecanoyl-sn-glycerol + ATP → ADP + H+ + 1,2-diisoheptadecanoyl-sn-glycerol 3-phosphate (15-methyl-hexadecanoyl, iso-C17) in the cytoplasm. isoheptadecanoyl-Diacylglycerol kinase (EC 2.7.1.107), encoded by KPNIH1_RS01470 or WP_002884819.1.
- 1,2-Diisohexadecanoyl-sn-glycerol + ATP → ADP + H+ + 1,2-diisohexadecanoyl-sn-glycerol 3-phosphate (14-methyl-pentadecanoyl, iso-C16) in the cytoplasm. isohexadecanoyl-Diacylglycerol kinase (EC 2.7.1.107), encoded by KPNIH1_RS01470 or WP_002884819.1.
- 1,2-Diisopentadecanoyl-sn-glycerol + ATP → ADP + H+ + 1,2-diisopentadecanoyl-sn-glycerol 3-phosphate (13-methyl-tetradecanoyl, iso-C15) in the cytoplasm. isopentadecanoyl-Diacylglycerol kinase (EC 2.7.1.107), encoded by KPNIH1_RS01470 or WP_002884819.1.
- 1,2-Diisotetradecanoyl-sn-glycerol + ATP → ADP + H+ + 1,2-diisotetradecanoyl-sn-glycerol 3-phosphate (12-methyl-tridecanoyl, iso-C14) in the cytoplasm. isotetradecanoyl-Diacylglycerol kinase (EC 2.7.1.107), encoded by WP_002884819.1 or KPNIH1_RS01470.
- 1-Acyl-sn-glycero-3-phosphoethanolamine (n-C12:0) + H2O → laurate + sn-Glycero-3-phosphoethanolamine + H+ in the cytoplasm. Lysophospholipase L1 (2-acylglycerophosphoethanolamine, n-C12:0) (EC 3.1.1.5), encoded by WP_002883412.1 or KPNIH1_RS00910.
- sn-Glycero-3-phosphoethanolamine + H2O → Ethanolamine + Glycerol 3-phosphate + H+ in the cytoplasm. Glycerophosphodiester phosphodiesterase (Glycerophosphoethanolamine) (EC 3.1.4.46), encoded by KPNIH1_RS05130 or WP_002920785.1 or WP_002889724.1 or KPNIH1_RS25505 or WP_002913018.1 or KPNIH1_RS18715.
- 1-Acyl-sn-glycero-3-phosphoethanolamine (n-C14:0) + H2O → sn-Glycero-3-phosphoethanolamine + H+ + tetradecanoate (n-C14:0) in the cytoplasm. Lysophospholipase L1 (2-acylglycerophosphoethanolamine, n-C14:0) (EC 3.1.1.5), encoded by WP_002883412.1 or KPNIH1_RS00910.
- 1-Acyl-sn-glycero-3-phosphoethanolamine (n-C14:1) + H2O → sn-Glycero-3-phosphoethanolamine + H+ + tetradecenoate (n-C14:1) in the cytoplasm. Lysophospholipase L1 (2-acylglycerophosphoethanolamine, n-C14:1) (EC 3.1.1.5), encoded by WP_002883412.1 or KPNIH1_RS00910.
- 1-Acyl-sn-glycero-3-phosphoethanolamine (n-C16:0) + H2O → sn-Glycero-3-phosphoethanolamine + H+ + Hexadecanoate (n-C16:0) in the cytoplasm. Lysophospholipase L1 (2-acylglycerophosphoethanolamine, n-C16:0) (EC 3.1.1.5), encoded by KPNIH1_RS00910 or WP_002883412.1.
- 1-Acyl-sn-glycero-3-phosphoethanolamine (n-C16:1) + H2O → sn-Glycero-3-phosphoethanolamine + H+ + Hexadecenoate (n-C16:1) in the cytoplasm. Lysophospholipase L1 (2-acylglycerophosphoethanolamine, n-C16:1) (EC 3.1.1.5), encoded by KPNIH1_RS00910 or WP_002883412.1.
- 1-Acyl-sn-glycero-3-phosphoethanolamine (n-C18:0) + H2O → sn-Glycero-3-phosphoethanolamine + H+ + octadecanoate (n-C18:0) in the cytoplasm. Lysophospholipase L1 (2-acylglycerophosphoethanolamine, n-C18:0) (EC 3.1.1.5), encoded by KPNIH1_RS00910 or WP_002883412.1.
- 1-Acyl-sn-glycero-3-phosphoethanolamine (n-C18:1) + H2O → sn-Glycero-3-phosphoethanolamine + H+ + octadecenoate (n-C18:1) in the cytoplasm. Lysophospholipase L1 (2-acylglycerophosphoethanolamine, n-C18:1) (EC 3.1.1.5), encoded by KPNIH1_RS00910 or WP_002883412.1.
- 1-Acyl-sn-glycero-3-phosphoglycerol (n-C12:0) + H2O → laurate + Glycerophosphoglycerol + H+ in the cytoplasm. Lysophospholipase L1 (2-acylglycerophosphoglycerol, n-C12:0) (EC 3.1.1.5), encoded by KPNIH1_RS00910 or WP_002883412.1.
- Glycerophosphoglycerol + H2O → Glycerol 3-phosphate + Glycerol + H+ in the cytoplasm. Glycerophosphodiester phosphodiesterase (Glycerophosphoglycerol) (EC 3.1.4.46), encoded by KPNIH1_RS05130 or WP_002920785.1 or WP_002889724.1 or KPNIH1_RS25505 or WP_002913018.1 or KPNIH1_RS18715.
- 1-Acyl-sn-glycero-3-phosphoglycerol (n-C14:0) + H2O → Glycerophosphoglycerol + H+ + tetradecanoate (n-C14:0) in the cytoplasm. Lysophospholipase L1 (2-acylglycerophosphoglycerol, n-C14:0) (EC 3.1.1.5), encoded by WP_002883412.1 or KPNIH1_RS00910.
- 1-Acyl-sn-glycero-3-phosphoglycerol (n-C14:1) + H2O → Glycerophosphoglycerol + H+ + tetradecenoate (n-C14:1) in the cytoplasm. Lysophospholipase L1 (2-acylglycerophosphoglycerol, n-C14:1) (EC 3.1.1.5), encoded by KPNIH1_RS00910 or WP_002883412.1.
- 1-Acyl-sn-glycero-3-phosphoglycerol (n-C16:0) + H2O → Glycerophosphoglycerol + H+ + Hexadecanoate (n-C16:0) in the cytoplasm. Lysophospholipase L1 (2-acylglycerophosphoglycerol, n-C16:0) (EC 3.1.1.5), encoded by KPNIH1_RS00910 or WP_002883412.1.
- 1-Acyl-sn-glycero-3-phosphoglycerol (n-C16:1) + H2O → Glycerophosphoglycerol + H+ + Hexadecenoate (n-C16:1) in the cytoplasm. Lysophospholipase L1 (2-acylglycerophosphoglycerol, n-C16:1) (EC 3.1.1.5), encoded by KPNIH1_RS00910 or WP_002883412.1.
- 1-Acyl-sn-glycero-3-phosphoglycerol (n-C18:0) + H2O → Glycerophosphoglycerol + H+ + octadecanoate (n-C18:0) in the cytoplasm. Lysophospholipase L1 (2-acylglycerophosphoglycerol, n-C18:0) (EC 3.1.1.5), encoded by KPNIH1_RS00910 or WP_002883412.1.
- 1-Acyl-sn-glycero-3-phosphoglycerol (n-C18:1) + H2O → Glycerophosphoglycerol + H+ + octadecenoate (n-C18:1) in the cytoplasm. Lysophospholipase L1 (2-acylglycerophosphoglycerol, n-C18:1) (EC 3.1.1.5), encoded by KPNIH1_RS00910 or WP_002883412.1.
- 2-dodecanoyl-sn-glycerol 3-phosphate + H2O → laurate + Glycerol 3-phosphate + 2 H+ in the cytoplasm. Lysophospholipase L2 (2-acylglycerophosphotidate, n-C12:0) (EC 3.1.1.5), encoded by WP_002883412.1 or KPNIH1_RS00910.
- 2-tetradecanoyl-sn-glycerol 3-phosphate + H2O → Glycerol 3-phosphate + 2 H+ + tetradecanoate (n-C14:0) in the cytoplasm. Lysophospholipase L2 (2-acylglycerophosphotidate, n-C14:0) (EC 3.1.1.5), encoded by WP_002883412.1 or KPNIH1_RS00910.
- 2-tetradec-7-enoyl-sn-glycerol 3-phosphate + H2O → Glycerol 3-phosphate + 2 H+ + tetradecenoate (n-C14:1) in the cytoplasm. Lysophospholipase L2 (2-acylglycerophosphotidate, n-C14:1) (EC 3.1.1.5), encoded by WP_002883412.1 or KPNIH1_RS00910.
- 2-hexadecanoyl-sn-glycerol 3-phosphate + H2O → Glycerol 3-phosphate + 2 H+ + Hexadecanoate (n-C16:0) in the cytoplasm. Lysophospholipase L2 (2-acylglycerophosphotidate, n-C16:0) (EC 3.1.1.5), encoded by KPNIH1_RS00910 or WP_002883412.1.
- 2-hexadec-9-enoyl-sn-glycerol 3-phosphate + H2O → Glycerol 3-phosphate + 2 H+ + Hexadecenoate (n-C16:1) in the cytoplasm. Lysophospholipase L2 (2-acylglycerophosphotidate, n-C16:1) (EC 3.1.1.5), encoded by KPNIH1_RS00910 or WP_002883412.1.
- 2-octadecanoyl-sn-glycerol 3-phosphate + H2O → Glycerol 3-phosphate + 2 H+ + octadecanoate (n-C18:0) in the cytoplasm. Lysophospholipase L2 (2-acylglycerophosphotidate, n-C18:0) (EC 3.1.1.5), encoded by KPNIH1_RS00910 or WP_002883412.1.
- 2-octadec-11-enoyl-sn-glycerol 3-phosphate + H2O → Glycerol 3-phosphate + 2 H+ + octadecenoate (n-C18:1) in the cytoplasm. Lysophospholipase L2 (2-acylglycerophosphotidate, n-C18:1) (EC 3.1.1.5), encoded by WP_002883412.1 or KPNIH1_RS00910.
- 2-Acyl-sn-glycero-3-phosphoethanolamine (n-C12:0) + H2O → laurate + sn-Glycero-3-phosphoethanolamine + H+ in the cytoplasm. Lysophospholipase L2 (2-acylglycerophosphoethanolamine, n-C12:0) (EC 3.1.1.5), encoded by KPNIH1_RS00910 or WP_002883412.1.
- 2-Acyl-sn-glycero-3-phosphoethanolamine (n-C14:0) + H2O → sn-Glycero-3-phosphoethanolamine + H+ + tetradecanoate (n-C14:0) in the cytoplasm. Lysophospholipase L2 (2-acylglycerophosphoethanolamine, n-C14:0) (EC 3.1.1.5), encoded by KPNIH1_RS00910 or WP_002883412.1.
- 2-Acyl-sn-glycero-3-phosphoethanolamine (n-C14:1) + H2O → sn-Glycero-3-phosphoethanolamine + H+ + tetradecenoate (n-C14:1) in the cytoplasm. Lysophospholipase L2 (2-acylglycerophosphoethanolamine, n-C14:1) (EC 3.1.1.5), encoded by KPNIH1_RS00910 or WP_002883412.1.
- 2-Acyl-sn-glycero-3-phosphoethanolamine (n-C16:0) + H2O → sn-Glycero-3-phosphoethanolamine + H+ + Hexadecanoate (n-C16:0) in the cytoplasm. Lysophospholipase L2 (2-acylglycerophosphoethanolamine, n-C16:0) (EC 3.1.1.5), encoded by WP_002883412.1 or KPNIH1_RS00910.
- 2-Acyl-sn-glycero-3-phosphoethanolamine (n-C16:1) + H2O → sn-Glycero-3-phosphoethanolamine + H+ + Hexadecenoate (n-C16:1) in the cytoplasm. Lysophospholipase L2 (2-acylglycerophosphoethanolamine, n-C16:1) (EC 3.1.1.5), encoded by KPNIH1_RS00910 or WP_002883412.1.
- 2-Acyl-sn-glycero-3-phosphoethanolamine (n-C18:0) + H2O → sn-Glycero-3-phosphoethanolamine + H+ + octadecanoate (n-C18:0) in the cytoplasm. Lysophospholipase L2 (2-acylglycerophosphoethanolamine, n-C18:0) (EC 3.1.1.5), encoded by WP_002883412.1 or KPNIH1_RS00910.
- 2-Acyl-sn-glycero-3-phosphoethanolamine (n-C18:1) + H2O → sn-Glycero-3-phosphoethanolamine + H+ + octadecenoate (n-C18:1) in the cytoplasm. Lysophospholipase L2 (2-acylglycerophosphoethanolamine, n-C18:1) (EC 3.1.1.5), encoded by WP_002883412.1 or KPNIH1_RS00910.
- 2-Acyl-sn-glycero-3-phosphoglycerol (n-C12:0) + H2O → laurate + Glycerophosphoglycerol + H+ in the cytoplasm. Lysophospholipase L2 (2-acylglycerophosphoglycerol, n-C12:0) (EC 3.1.1.5), encoded by WP_002883412.1 or KPNIH1_RS00910.
- 2-Acyl-sn-glycero-3-phosphoglycerol (n-C14:0) + H2O → Glycerophosphoglycerol + H+ + tetradecanoate (n-C14:0) in the cytoplasm. Lysophospholipase L2 (2-acylglycerophosphoglycerol, n-C14:0) (EC 3.1.1.5), encoded by WP_002883412.1 or KPNIH1_RS00910.
- 2-Acyl-sn-glycero-3-phosphoglycerol (n-C14:1) + H2O → Glycerophosphoglycerol + H+ + tetradecenoate (n-C14:1) in the cytoplasm. Lysophospholipase L2 (2-acylglycerophosphoglycerol, n-C14:1) (EC 3.1.1.5), encoded by WP_002883412.1 or KPNIH1_RS00910.
- 2-Acyl-sn-glycero-3-phosphoglycerol (n-C16:0) + H2O → Glycerophosphoglycerol + H+ + Hexadecanoate (n-C16:0) in the cytoplasm. Lysophospholipase L2 (2-acylglycerophosphoglycerol, n-C16:0) (EC 3.1.1.5), encoded by WP_002883412.1 or KPNIH1_RS00910.
- 2-Acyl-sn-glycero-3-phosphoglycerol (n-C16:1) + H2O → Glycerophosphoglycerol + H+ + Hexadecenoate (n-C16:1) in the cytoplasm. Lysophospholipase L2 (2-acylglycerophosphoglycerol, n-C16:1) (EC 3.1.1.5), encoded by KPNIH1_RS00910 or WP_002883412.1.
- 2-Acyl-sn-glycero-3-phosphoglycerol (n-C18:0) + H2O → Glycerophosphoglycerol + H+ + octadecanoate (n-C18:0) in the cytoplasm. Lysophospholipase L2 (2-acylglycerophosphoglycerol, n-C18:0) (EC 3.1.1.5), encoded by KPNIH1_RS00910 or WP_002883412.1.
- 2-Acyl-sn-glycero-3-phosphoglycerol (n-C18:1) + H2O → Glycerophosphoglycerol + H+ + octadecenoate (n-C18:1) in the cytoplasm. Lysophospholipase L2 (2-acylglycerophosphoglycerol, n-C18:1) (EC 3.1.1.5), encoded by WP_002883412.1 or KPNIH1_RS00910.
- H2O + Serine phosphoethanolamine ⇌ O-phosphonatoethanaminium(1-) + H+ + L-serine in the cytoplasm. Serine-phosphoethanolamine ethanolaminephosphohydrolase, encoded by KPNIH1_RS02890 or KPNIH1_RS23525.
- CTP + O-phosphonatoethanaminium(1-) + H+ → CDP-ethanolamine(1-) + Diphosphate in the cytoplasm. Phosphoethanolamine Cytidyltransferase (EC 2.7.7.14), encoded by KPNIH1_RS07825.
- 1-alkyl 2-acylglycerol + CDP-ethanolamine(1-) + H+ → 1-alkyl 2-acylglycerol 3-phosphoethanolamine + CMP + H2O in the cytoplasm. Alkyl Acylglycerol Phosphoethanolamine Transferase, encoded by KPNIH1_RS04295 or WP_002888562.1.
- S-Adenosyl-L-methionine + O-phosphonatoethanaminium(1-) ⇌ N-methylethanolaminium phosphate(1-) + S-Adenosyl-L-homocysteine + H+ in the cytoplasm. S-Adenosyl-L-Methionine:Ethanolamine-Phosphate N-Methyltransferase (EC 2.1.1.103), encoded by WP_004150429.1.
- N-methylethanolaminium phosphate(1-) + CTP + H+ ⇌ CDP-N-methylethanolamine + Diphosphate in the cytoplasm. CTP:N-methylethanolamine-phosphate cytidylyltransferase, encoded by KPNIH1_RS21525 or WP_004151063.1.